A KEGG organism pathway
Organism: Gordonia hongkongensis (Prokaryotes > Bacteria > Actinomycetota > Gordonia)
The steps and any description are KEGG's general ones. This genome's genes are matched to them by orthology.

## Reaction sequence 1
(1) alpha-D-Glucose => alpha-D-Glucose 6-phosphate. ATP + alpha-D-Glucose <=> ADP + alpha-D-Glucose 6-phosphate (R01786, EC 2.7.1.2). Catalysed by glucokinase: MVF96_15050. Alternatively: Polyphosphate + alpha-D-Glucose <=> Polyphosphate + alpha-D-Glucose 6-phosphate (R02189, EC 2.7.1.63). Catalysed by polyphosphate glucokinase: MVF96_10960.
(2) alpha-D-Glucose 6-phosphate <=> D-Fructose 6-phosphate (R13199, EC 5.3.1.9). Catalysed by glucose-6-phosphate isomerase: pgi (MVF96_06660).
(3) D-Fructose 6-phosphate => D-Fructose 1,6-bisphosphate. ATP + D-Fructose 6-phosphate <=> ADP + D-Fructose 1,6-bisphosphate (R00756, EC 2.7.1.11). Catalysed by ATP-dependent phosphofructokinase / diphosphate-dependent phosphofructokinase: MVF96_16150.
(4) D-Fructose 1,6-bisphosphate <=> Glycerone phosphate + D-Glyceraldehyde 3-phosphate (R01068, EC 4.1.2.13). Catalysed by fructose-bisphosphate aldolase, class II: fbaA (MVF96_19825).
(5) Glycerone phosphate <=> D-Glyceraldehyde 3-phosphate. D-Glyceraldehyde 3-phosphate <=> Glycerone phosphate (R01015, EC 5.3.1.1). Catalysed by triosephosphate isomerase (TIM): tpiA (MVF96_11600).
(6) D-Glyceraldehyde 3-phosphate <=> 3-Phospho-D-glyceroyl phosphate. D-Glyceraldehyde 3-phosphate + Orthophosphate + NAD+ <=> 3-Phospho-D-glyceroyl phosphate + NADH + H+ (R01061, EC 1.2.1.12). Catalysed by glyceraldehyde 3-phosphate dehydrogenase (phosphorylating): gap (MVF96_11590).
(7) 3-Phospho-D-glyceroyl phosphate <=> 3-Phospho-D-glycerate. ATP + 3-Phospho-D-glycerate <=> ADP + 3-Phospho-D-glyceroyl phosphate (R01512, EC 2.7.2.3). Catalysed by phosphoglycerate kinase: MVF96_11595.
(8) 3-Phospho-D-glycerate <=> 2-Phospho-D-glycerate. 2-Phospho-D-glycerate <=> 3-Phospho-D-glycerate (R01518, EC 5.4.2.11). Catalysed by 2,3-bisphosphoglycerate-dependent phosphoglycerate mutase: MVF96_04620.
(9) 2-Phospho-D-glycerate <=> Phosphoenolpyruvate. 2-Phospho-D-glycerate <=> Phosphoenolpyruvate + H2O (R00658, EC 4.2.1.11). Catalysed by enolase 1/2/3: eno (MVF96_07655).
(10) Phosphoenolpyruvate => Pyruvate. ATP + Pyruvate <=> ADP + Phosphoenolpyruvate (R00200, EC 2.7.1.40). Catalysed by pyruvate kinase: pyk (MVF96_14575), MVF96_15715.

## Reaction sequence 2
(1) Acetyl-CoA + Oxaloacetate <=> Citrate. Citrate + CoA <=> Acetyl-CoA + H2O + Oxaloacetate (R00351, EC 2.3.3.1). Catalysed by citrate synthase: MVF96_06290, MVF96_06350.
(2) Citrate => cis-Aconitate. Citrate <=> cis-Aconitate + H2O (R01325, EC 4.2.1.3). Catalysed by aconitate hydratase: acnA (MVF96_23595).
(3) cis-Aconitate => Isocitrate. Isocitrate <=> cis-Aconitate + H2O (R01900, EC 4.2.1.3). Catalysed by aconitate hydratase: acnA.
(4) Isocitrate => Glyoxylate. Isocitrate <=> Succinate + Glyoxylate (R00479, EC 4.1.3.1). Catalysed by isocitrate/methylisocitrate lyase: aceA (MVF96_03600).
(5) Acetyl-CoA + Glyoxylate <=> (S)-Malate. (S)-Malate + CoA <=> Acetyl-CoA + H2O + Glyoxylate (R00472, EC 2.3.3.9). Catalysed by malate synthase: MVF96_13765.
(6) (S)-Malate <=> Oxaloacetate. (S)-Malate + NAD+ <=> Oxaloacetate + NADH + H+ (R00342, EC 1.1.1.37). Catalysed by malate dehydrogenase: MVF96_13830.

## Reaction sequence 3
(1) Glycine + Lipoylprotein <=> [Protein]-S8-aminomethyldihydrolipoyllysine + CO2 (R03425, EC 1.4.4.2). Catalysed by glycine cleavage system P protein (glycine dehydrogenase): gcvP (MVF96_13775).
(2) [Protein]-S8-aminomethyldihydrolipoyllysine + Tetrahydrofolate <=> Dihydrolipoylprotein + 5,10-Methylenetetrahydrofolate + Ammonia (R04125, EC 2.1.2.10). Catalysed by glycine cleavage system T protein (aminomethyltransferase): gcvT (MVF96_15200).
(3) Dihydrolipoylprotein => Lipoylprotein. Dihydrolipoylprotein + NAD+ <=> Lipoylprotein + NADH + H+ (R03815, EC 1.8.1.4). Catalysed by dihydrolipoyl dehydrogenase: lpdA (MVF96_03550).
(4) From the substrate of step 2: Glycine + Tetrahydrofolate => Ammonia + 5,10-Methylenetetrahydrofolate. Glycine + Tetrahydrofolate + NAD+ <=> 5,10-Methylenetetrahydrofolate + Ammonia + CO2 + NADH + H+ (R01221, EC 1.4.1.27). Catalysed by glycine cleavage system P protein (glycine dehydrogenase): gcvP; dihydrolipoyl dehydrogenase: lpdA; glycine cleavage system T protein (aminomethyltransferase): gcvT; glycine cleavage system H protein: gcvH (MVF96_13800).

## Reaction sequence 4
(1) 3-Phospho-D-glycerate => 3-Phosphonooxypyruvate. 3-Phospho-D-glycerate + NAD+ <=> 3-Phosphonooxypyruvate + NADH + H+ (R01513, EC 1.1.1.95). Catalysed by D-3-phosphoglycerate dehydrogenase / 2-oxoglutarate reductase: serA (MVF96_16085).
(2) 3-Phosphonooxypyruvate => O-Phospho-L-serine. O-Phospho-L-serine + 2-Oxoglutarate <=> 3-Phosphonooxypyruvate + L-Glutamate (R04173, EC 2.6.1.52). Catalysed by phosphoserine aminotransferase: serC (MVF96_06280).
(3) O-Phospho-L-serine => L-Serine. O-Phospho-L-serine + H2O <=> L-Serine + Orthophosphate (R00582, EC 3.1.3.3). Catalysed by phosphoserine phosphatase: serB (MVF96_16325); phosphoserine phosphatase: MVF96_22940.

## Reaction sequence 5
(1) Oxaloacetate + Acetyl-CoA <=> Citrate. Reaction R00351 (MVF96_06290, MVF96_06350), as in step 1 of reaction sequence 2.
(2) Citrate => Isocitrate. Reaction R01325 (acnA), as in step 2 of reaction sequence 2. Then: Reaction R01900 (acnA), as in step 3 of reaction sequence 2. Alternatively: Citrate <=> Isocitrate (R01324, EC 4.2.1.3). Catalysed by aconitate hydratase: acnA.
(3) Isocitrate => 2-Oxoglutarate. Isocitrate + NADP+ <=> Oxalosuccinate + NADPH + H+ (R01899, EC 1.1.1.42). Catalysed by isocitrate dehydrogenase: MVF96_20000. Then: Oxalosuccinate <=> 2-Oxoglutarate + CO2 (R00268, EC 1.1.1.42). Catalysed by isocitrate dehydrogenase: MVF96_20000. Alternatively: Isocitrate + NADP+ <=> 2-Oxoglutarate + CO2 + NADPH + H+ (R00267, EC 1.1.1.42). Catalysed by isocitrate dehydrogenase: MVF96_20000.

## Reaction sequence 6
(1) Propanoyl-CoA => (S)-Methylmalonyl-CoA. ATP + Propanoyl-CoA + HCO3- <=> ADP + Orthophosphate + (S)-Methylmalonyl-CoA (R01859, EC 6.4.1.3). Catalysed by acetyl-CoA/propionyl-CoA/long-chain acyl-CoA carboxylase, biotin carboxylase, biotin carboxyl carrier protein: MVF96_08950; acetyl-CoA/propionyl-CoA carboxylase carboxyl transferase subunit: MVF96_15500; propionyl-CoA/long-chain acyl-CoA carboxylase carboxyl transferase subunit: MVF96_08985; acyl-CoA carboxylase epsilon subunit: MVF96_08980.
(2) (S)-Methylmalonyl-CoA => (R)-Methylmalonyl-CoA. (R)-Methylmalonyl-CoA <=> (S)-Methylmalonyl-CoA (R02765, EC 5.1.99.1). Catalysed by methylmalonyl-CoA/ethylmalonyl-CoA epimerase: mce (MVF96_09525).
(3) (R)-Methylmalonyl-CoA <=> Succinyl-CoA (R00833, EC 5.4.99.2). Catalysed by methylmalonyl-CoA mutase: MVF96_11855, scpA (MVF96_11860).

## Reaction sequence 7
(1) Acetyl-CoA <=> Acetyl phosphate. Acetyl-CoA + Orthophosphate <=> CoA + Acetyl phosphate (R00230, EC 2.3.1.8). Catalysed by phosphate acetyltransferase: pta (MVF96_21590).
(2) Acetyl phosphate <=> Acetate. ATP + Acetate <=> ADP + Acetyl phosphate (R00315, EC 2.7.2.1). Catalysed by acetate kinase: MVF96_21585.

## Reaction sequence 8 (genes listed for only part of it)
(1) CO2 + D-Ribulose 1,5-bisphosphate => 3-Phospho-D-glycerate. Reaction R00024. No gene is listed for this step.
(2) 3-Phospho-D-glycerate <=> 3-Phospho-D-glyceroyl phosphate. Reaction R01512 (MVF96_11595), as in step 7 of reaction sequence 1.
(3) 3-Phospho-D-glyceroyl phosphate <=> D-Glyceraldehyde 3-phosphate. Reaction R01061 (gap), as in step 6 of reaction sequence 1.
(4) D-Glyceraldehyde 3-phosphate <=> Glycerone phosphate. Reaction R01015 (tpiA), as in step 5 of reaction sequence 1.
(5) D-Glyceraldehyde 3-phosphate + Glycerone phosphate <=> D-Fructose 1,6-bisphosphate. Reaction R01068 (fbaA), as in step 4 of reaction sequence 1.
(6) D-Fructose 1,6-bisphosphate => D-Fructose 6-phosphate. D-Fructose 1,6-bisphosphate + H2O <=> D-Fructose 6-phosphate + Orthophosphate (R00762, EC 3.1.3.11). Catalysed by fructose-1,6-bisphosphatase II: glpX (MVF96_08155).
(7) D-Fructose 6-phosphate + D-Glyceraldehyde 3-phosphate <=> D-Erythrose 4-phosphate + D-Xylulose 5-phosphate. Reaction R01067. No gene is listed for this step.
(8) D-Erythrose 4-phosphate + Glycerone phosphate => Sedoheptulose 1,7-bisphosphate. Sedoheptulose 1,7-bisphosphate <=> Glycerone phosphate + D-Erythrose 4-phosphate (R01829, EC 4.1.2.13). Catalysed by fructose-bisphosphate aldolase, class II: fbaA.
(9) From the product of step 7: D-Erythrose 4-phosphate + D-Fructose 6-phosphate <=> Sedoheptulose 7-phosphate + D-Glyceraldehyde 3-phosphate. Sedoheptulose 7-phosphate + D-Glyceraldehyde 3-phosphate <=> D-Erythrose 4-phosphate + D-Fructose 6-phosphate (R08575, EC 2.2.1.2). Catalysed by transaldolase: tal (MVF96_11630).
(10) From the product of step 8: Sedoheptulose 1,7-bisphosphate => Sedoheptulose 7-phosphate. Reaction R01845. No gene is listed for this step.
(11) Sedoheptulose 7-phosphate + D-Glyceraldehyde 3-phosphate <=> D-Ribose 5-phosphate + D-Xylulose 5-phosphate. Reaction R01641. No gene is listed for this step.
(12) D-Ribose 5-phosphate <=> D-Ribulose 5-phosphate (R01056, EC 5.3.1.6). Catalysed by ribose 5-phosphate isomerase B: MVF96_10010.
(13) From the product of step 11: D-Xylulose 5-phosphate <=> D-Ribulose 5-phosphate. D-Ribulose 5-phosphate <=> D-Xylulose 5-phosphate (R01529, EC 5.1.3.1). Catalysed by ribulose-phosphate 3-epimerase: rpe (MVF96_11540).
(14) D-Ribulose 5-phosphate => D-Ribulose 1,5-bisphosphate. Reaction R01523. No gene is listed for this step.

## Reaction sequence 9 (genes listed for only part of it)
(1) Acetyl-CoA + Oxaloacetate <=> Citrate. Reaction R00351 (MVF96_06290, MVF96_06350), as in step 1 of reaction sequence 2.
(2) Citrate => Isocitrate. Reaction R01325 (acnA), as in step 2 of reaction sequence 2. Then: Reaction R01900 (acnA), as in step 3 of reaction sequence 2. Alternatively: Reaction R01324 (acnA), as in step 2 of reaction sequence 5.
(3) Isocitrate => 2-Oxoglutarate. Reaction R01899 (MVF96_20000), as in step 3 of reaction sequence 5. Then: Reaction R00268 (MVF96_20000), as in step 3 of reaction sequence 5. Alternatively: Reaction R00267 (MVF96_20000), as in step 3 of reaction sequence 5.
(4) 2-Oxoglutarate + Enzyme N6-(lipoyl)lysine => [Dihydrolipoyllysine-residue succinyltransferase] S-succinyldihydrolipoyllysine. Reaction R00621 then R03316 or R01700. No gene is listed for this step.
(5) [Dihydrolipoyllysine-residue succinyltransferase] S-succinyldihydrolipoyllysine => Succinyl-CoA + Enzyme N6-(dihydrolipoyl)lysine. Reaction R02570. No gene is listed for this step.
(6) Enzyme N6-(dihydrolipoyl)lysine => Enzyme N6-(lipoyl)lysine. Enzyme N6-(dihydrolipoyl)lysine + NAD+ <=> Enzyme N6-(lipoyl)lysine + NADH + H+ (R07618, EC 1.8.1.4). Catalysed by dihydrolipoyl dehydrogenase: lpdA.
(7) Succinyl-CoA <=> Succinate. ATP + Succinate + CoA <=> ADP + Orthophosphate + Succinyl-CoA (R00405, EC 6.2.1.5). Catalysed by succinyl-CoA synthetase alpha subunit: sucD (MVF96_06695); succinyl-CoA synthetase beta subunit: sucC (MVF96_06690).
(8) Succinate <=> Fumarate. Quinone + Succinate <=> Hydroquinone + Fumarate (R02164, EC 1.3.5.1). Catalysed by succinate dehydrogenase flavoprotein subunit: sdhA (MVF96_08550), MVF96_14420; succinate dehydrogenase iron-sulfur subunit: MVF96_08545; succinate dehydrogenase cytochrome b subunit: sdhC (MVF96_08560); succinate dehydrogenase membrane anchor subunit: MVF96_08555.
(9) Fumarate <=> (S)-Malate. (S)-Malate <=> Fumarate + H2O (R01082, EC 4.2.1.2). Catalysed by fumarate hydratase, class I: MVF96_08150.
(10) (S)-Malate => Oxaloacetate. Reaction R00342 (MVF96_13830), as in step 6 of reaction sequence 2. Alternatively: (S)-Malate + Quinone <=> Oxaloacetate + Hydroquinone (R00361, EC 1.1.5.4). Catalysed by malate dehydrogenase (quinone): mqo (MVF96_10445).

## Reaction sequence 10 (genes listed for only part of it)
(1) beta-D-Glucose 6-phosphate => D-Glucono-1,5-lactone 6-phosphate. beta-D-Glucose 6-phosphate + NADP+ <=> D-Glucono-1,5-lactone 6-phosphate + NADPH + H+ (R02736, EC 1.1.1.363, 1.1.1.49). Catalysed by glucose-6-phosphate 1-dehydrogenase: zwf (MVF96_11625), MVF96_20115. Alternatively: beta-D-Glucose 6-phosphate + NAD+ <=> D-Glucono-1,5-lactone 6-phosphate + NADH + H+ (R10907, EC 1.1.1.363). Catalysed by glucose-6-phosphate 1-dehydrogenase: zwf, MVF96_20115.
(2) D-Glucono-1,5-lactone 6-phosphate => 6-Phospho-D-gluconate. D-Glucono-1,5-lactone 6-phosphate + H2O <=> 6-Phospho-D-gluconate (R02035, EC 3.1.1.31). Catalysed by 6-phosphogluconolactonase: pgl (MVF96_11615).
(3) 6-Phospho-D-gluconate => D-Ribulose 5-phosphate. Reaction R01528 or R10221. No gene is listed for this step.
(4) D-Ribulose 5-phosphate <=> D-Xylulose 5-phosphate. Reaction R01529 (rpe), as in step 13 of reaction sequence 8.
(5) From the product of step 3: D-Ribulose 5-phosphate <=> D-Ribose 5-phosphate. Reaction R01056 (MVF96_10010), as in step 12 of reaction sequence 8.
(6) D-Ribose 5-phosphate + D-Xylulose 5-phosphate <=> Sedoheptulose 7-phosphate + D-Glyceraldehyde 3-phosphate. Reaction R01641. No gene is listed for this step.
(7) Sedoheptulose 7-phosphate + D-Glyceraldehyde 3-phosphate <=> D-Erythrose 4-phosphate + D-Fructose 6-phosphate. Reaction R08575 (tal), as in step 9 of reaction sequence 8.
(8) D-Erythrose 4-phosphate + D-Xylulose 5-phosphate <=> D-Fructose 6-phosphate + D-Glyceraldehyde 3-phosphate. Reaction R01067. No gene is listed for this step.
(9) D-Fructose 6-phosphate <=> alpha-D-Glucose 6-phosphate. Reaction R13199 (pgi), as in step 2 of reaction sequence 1.
(10) alpha-D-Glucose 6-phosphate <=> beta-D-Glucose 6-phosphate (R02739, EC 5.3.1.9). Catalysed by glucose-6-phosphate isomerase: pgi.

## Further reactions
* Acetyl-CoA => Malonyl-CoA. ATP + Acetyl-CoA + HCO3- <=> ADP + Orthophosphate + Malonyl-CoA (R00742, EC 6.4.1.2). Catalysed by acetyl-CoA carboxylase biotin carboxyl carrier protein: MVF96_17500; acetyl-CoA/propionyl-CoA/long-chain acyl-CoA carboxylase, biotin carboxylase, biotin carboxyl carrier protein: MVF96_08950; acetyl-CoA/propionyl-CoA carboxylase carboxyl transferase subunit: MVF96_15500.
* 3-Hydroxypropionyl-CoA => Propenoyl-CoA. 3-Hydroxypropionyl-CoA <=> Propenoyl-CoA + H2O (R03045, EC 4.2.1.17). Catalysed by 3-hydroxyacyl-CoA dehydrogenase / enoyl-CoA hydratase / 3-hydroxybutyryl-CoA epimerase: MVF96_22100.
* 2-Methylfumaryl-CoA <=> 3-Methylfumaryl-CoA (R09283, EC 5.4.1.3). Catalysed by 2-methylfumaryl-CoA isomerase: MVF96_20770.
* Succinate semialdehyde <=> 4-Hydroxybutanoic acid. 4-Hydroxybutanoic acid + NADP+ <=> Succinate semialdehyde + H+ + NADPH (R09281, EC 1.1.1.-). Catalysed by succinate semialdehyde reductase (NADPH): MVF96_22910.
* Crotonoyl-CoA <=> (S)-3-Hydroxybutanoyl-CoA. (S)-3-Hydroxybutanoyl-CoA <=> Crotonoyl-CoA + H2O (R03026, EC 4.2.1.17). Catalysed by 3-hydroxyacyl-CoA dehydrogenase / enoyl-CoA hydratase / 3-hydroxybutyryl-CoA epimerase: MVF96_22100.
* (S)-3-Hydroxybutanoyl-CoA <=> Acetoacetyl-CoA. (S)-3-Hydroxybutanoyl-CoA + NAD+ <=> Acetoacetyl-CoA + NADH + H+ (R01975, EC 1.1.1.35). Catalysed by 3-hydroxyacyl-CoA dehydrogenase / enoyl-CoA hydratase / 3-hydroxybutyryl-CoA epimerase: MVF96_22100.
* Acetoacetyl-CoA <=> Acetyl-CoA. 2 Acetyl-CoA <=> CoA + Acetoacetyl-CoA (R00238, EC 2.3.1.16, 2.3.1.9). Catalysed by acetyl-CoA C-acetyltransferase: MVF96_07395, MVF96_07920, MVF96_09530, MVF96_16655, MVF96_19360, MVF96_19390, MVF96_19495, MVF96_20390, MVF96_20480, MVF96_21730, MVF96_22105.
* Phosphoenolpyruvate => Oxaloacetate. Orthophosphate + Oxaloacetate <=> H2O + Phosphoenolpyruvate + CO2 (R00345, EC 4.1.1.31). Catalysed by phosphoenolpyruvate carboxylase: ppc (MVF96_11610).
* (2S)-Ethylmalonyl-CoA <=> (2R)-Ethylmalonyl-CoA (R09979, EC 5.1.99.1). Catalysed by methylmalonyl-CoA/ethylmalonyl-CoA epimerase: mce.
* Pyruvate => Oxaloacetate. ATP + Pyruvate + HCO3- <=> ADP + Orthophosphate + Oxaloacetate (R00344, EC 6.4.1.1). Catalysed by pyruvate carboxylase: MVF96_08750.
* Hydrogen peroxide => Oxygen. 2 Hydrogen peroxide <=> Oxygen + 2 H2O (R00009, EC 1.11.1.6). Catalysed by catalase: MVF96_22720.
* Glycine => L-Serine. 5,10-Methylenetetrahydrofolate + Glycine + H2O <=> Tetrahydrofolate + L-Serine (R00945, EC 2.1.2.1). Catalysed by glycine hydroxymethyltransferase: MVF96_08110, MVF96_09385.
* (S)-Malate <=> Pyruvate. (S)-Malate + NAD+ <=> Pyruvate + CO2 + NADH + H+ (R00214, EC 1.1.1.38). Catalysed by malate dehydrogenase (oxaloacetate-decarboxylating): MVF96_02910.
* 5,10-Methylenetetrahydromethanopterin => 5-Methyl-5,6,7,8-tetrahydromethanopterin. 5,10-Methylenetetrahydromethanopterin + Reduced coenzyme F420 <=> 5-Methyl-5,6,7,8-tetrahydromethanopterin + Coenzyme F420 (R04464, EC 1.5.98.2). Catalysed by 5,10-methylenetetrahydromethanopterin reductase: MVF96_18700.
* Acetate => Acetyl-CoA. ATP + Acetate + CoA <=> AMP + Diphosphate + Acetyl-CoA (R00235, EC 6.2.1.1). Catalysed by acetyl-CoA synthetase: MVF96_00810, acs (MVF96_02645).
* 10-Formyltetrahydrofolate => 5,10-Methenyltetrahydrofolate. 5,10-Methenyltetrahydrofolate + H2O <=> 10-Formyltetrahydrofolate + H+ (R01655, EC 3.5.4.9). Catalysed by methylenetetrahydrofolate dehydrogenase (NADP+) / methenyltetrahydrofolate cyclohydrolase: MVF96_08460.
* 5,10-Methenyltetrahydrofolate => 5,10-Methylenetetrahydrofolate. 5,10-Methylenetetrahydrofolate + NADP+ <=> 5,10-Methenyltetrahydrofolate + NADPH (R01220, EC 1.5.1.5). Catalysed by methylenetetrahydrofolate dehydrogenase (NADP+) / methenyltetrahydrofolate cyclohydrolase: MVF96_08460.
* 5,10-Methylenetetrahydrofolate => 5-Methyltetrahydrofolate. 5-Methyltetrahydrofolate + NAD+ <=> 5,10-Methylenetetrahydrofolate + NADH + H+ (R07168, EC 1.5.1.54). Catalysed by methylenetetrahydrofolate reductase (NADH): MVF96_15005.
* Propanoyl-CoA => Propenoyl-CoA. Propanoyl-CoA + Oxygen <=> Propenoyl-CoA + Hydrogen peroxide (R12356, EC 1.3.3.6). Catalysed by acyl-CoA oxidase: MVF96_04775.
* 3-Oxopropanoate => Acetyl-CoA. 3-Oxopropanoate + CoA + NAD+ <=> Acetyl-CoA + CO2 + NADH + H+ (R00705, EC 1.2.1.18, 1.2.1.27). Catalysed by malonate-semialdehyde dehydrogenase (acetylating) / methylmalonate-semialdehyde dehydrogenase: MVF96_19045.
* 3-Oxopropanoate => Acetyl-CoA. 3-Oxopropanoate + CoA + NADP+ <=> Acetyl-CoA + CO2 + NADPH + H+ (R00706, EC 1.2.1.18). Catalysed by malonate-semialdehyde dehydrogenase (acetylating) / methylmalonate-semialdehyde dehydrogenase: MVF96_19045.
* O-Acetyl-L-serine + Hydrogen sulfide => L-Cysteine. O-Acetyl-L-serine + Hydrogen sulfide <=> L-Cysteine + Acetate (R00897, EC 2.5.1.47). Catalysed by cysteine synthase: MVF96_04990.
* D-Ribose 5-phosphate <=> 5-Phospho-alpha-D-ribose 1-diphosphate. ATP + D-Ribose 5-phosphate <=> AMP + 5-Phospho-alpha-D-ribose 1-diphosphate (R01049, EC 2.7.6.1). Catalysed by ribose-phosphate pyrophosphokinase: MVF96_07495.
* (Z)-But-2-ene-1,2,3-tricarboxylate <=> (2S,3R)-3-Hydroxybutane-1,2,3-tricarboxylate. (2S,3R)-3-Hydroxybutane-1,2,3-tricarboxylate <=> (Z)-But-2-ene-1,2,3-tricarboxylate + H2O (R04425, EC 4.2.1.99). Catalysed by aconitate hydratase A / 2-methylisocitrate dehydratase: acnA.
* Pyruvate => Acetyl-CoA. Pyruvate + CoA + NAD+ <=> Acetyl-CoA + CO2 + NADH + H+ (R00209, EC 1.2.1.104). Catalysed by pyruvate dehydrogenase E1 component: aceE (MVF96_15475); dihydrolipoyl dehydrogenase: lpdA; pyruvate dehydrogenase E2 component (dihydrolipoyllysine-residue acetyltransferase): sucB (MVF96_15210).
* Butanoyl-CoA => Crotonoyl-CoA. Butanoyl-CoA + FAD <=> FADH2 + Crotonoyl-CoA (R01175, EC 1.3.3.6). Catalysed by acyl-CoA oxidase: MVF96_04775.
* (S)-3-Hydroxybutanoyl-CoA <=> Acetoacetyl-CoA. (S)-3-Hydroxybutanoyl-CoA + NADP+ <=> Acetoacetyl-CoA + NADPH + H+ (R01976, EC 1.1.1.157). Catalysed by 3-hydroxybutyryl-CoA dehydrogenase: MVF96_03605, MVF96_19870.
* 2-Oxoglutarate => Succinyl-CoA. 2-Oxoglutarate + CoA + NAD+ <=> Succinyl-CoA + CO2 + NADH + H+ (R08549, EC 1.2.1.105). Catalysed by dihydrolipoyl dehydrogenase: lpdA.
* alpha-D-Glucose 6-phosphate <=> beta-D-Fructose 6-phosphate (R02740, EC 5.3.1.9). Catalysed by glucose-6-phosphate isomerase: pgi.
* L-Serine => Ammonia + Pyruvate. L-Serine <=> Pyruvate + Ammonia (R00220, EC 4.3.1.19). Catalysed by threonine dehydratase: ilvA (MVF96_07960), MVF96_08455, ilvA (MVF96_14805).
* Formate => CO2. Formate + NAD+ <=> H+ + CO2 + NADH (R00519, EC 1.17.1.9). Catalysed by formate dehydrogenase major subunit: MVF96_20050; formate dehydrogenase iron-sulfur subunit: MVF96_20055.
* D-Gluconic acid => 6-Phospho-D-gluconate. ATP + D-Gluconic acid <=> ADP + 6-Phospho-D-gluconate (R01737, EC 2.7.1.12). Catalysed by gluconokinase: MVF96_02450.
* Formaldehyde => Formate. Formaldehyde + NAD+ + H2O <=> Formate + NADH + H+ (R00604, EC 1.2.1.46). Catalysed by glutathione-independent formaldehyde dehydrogenase: MVF96_23930.
* Formaldehyde => Formate. 2 Formaldehyde + H2O <=> Formate + Methanol (R00614, EC 1.2.98.1). Catalysed by formaldehyde dismutase / methanol dehydrogenase: mdo (MVF96_09455).
* Formaldehyde => Formate. S-(Hydroxymethyl)glutathione + NAD+ <=> S-Formylglutathione + NADH + H+ (R06983, EC 1.1.1.284). Catalysed by S-(hydroxymethyl)glutathione dehydrogenase / alcohol dehydrogenase: MVF96_15515.

Name of this pathway: Carbon metabolism - Gordonia hongkongensis
KEGG pathway ghn01200
Class: Pathway map

Carbon metabolism is the most basic aspect of life. This map presents an overall view of central carbon metabolism, where the number of carbons is shown for each compound denoted by a circle, excluding a cofactor (CoA, CoM, THF, or THMPT) that is replaced by an asterisk. The map contains carbon utilization pathways of glycolysis (map00010), pentose phosphate pathway (map00030), and citrate cycle (map00020), and six known carbon fixation pathways (map00710 and map00720) as well as some pathways of methane metabolism (map00680). The six carbon fixation pathways are: (1) reductive pentose phosphate cycle (Calvin cycle) in plants and cyanobacteria that perform oxygenic photosynthesis, (2) reductive citrate cycle in photosynthetic green sulfur bacteria and some chemolithoautotrophs, (3) 3-hydroxypropionate bi-cycle in photosynthetic green nonsulfur bacteria, two variants of 4-hydroxybutyrate pathways in Crenarchaeota called (4) hydroxypropionate-hydroxybutyrate cycle and (5) dicarboxylate-hydroxybutyrate cycle, and (6) reductive acetyl-CoA pathway in methanogenic bacteria.

## Modules complete in this genome
* Serine biosynthesis, glycerate-3P => serine (M00020)
* Citrate cycle, first carbon oxidation, oxaloacetate => 2-oxoglutarate (M00010)
* Glyoxylate cycle (M00012)
* Glycolysis, core module involving three-carbon compounds (M00002)
* PRPP biosynthesis, ribose-5P => PRPP (M00005)
* Glycolysis (Embden-Meyerhof pathway), glucose => pyruvate (M00001)
* Propanoyl-CoA metabolism, propanoyl-CoA => succinyl-CoA (M00741)
* Glycine cleavage system (M00621)
* Phosphate acetyltransferase-acetate kinase pathway, acetyl-CoA => acetate (M00579)
* CAM (Crassulacean acid metabolism), dark (M00168)
* Pyruvate oxidation, pyruvate => acetyl-CoA (M00307)
